Pentose and glucuronate interconversions in Escherichia coli O55:H7 (strain CB9615 / EPEC)
Subsystem of Path2Models BMID000000141522, a genome-scale metabolic model of Escherichia coli O55:H7 (strain CB9615 / EPEC). It holds 27 reactions and 39 genes.
The model assigns no subsystems; reactions are grouped by the KEGG pathway of their KEGG reaction, so a group may be only a fragment of its pathway. Arrows are two-way because the pipeline did not curate directions.

1. D-Ribulose-5-phosphate 3-epimerase, EC 5.1.3.1
   D-xylulose 5-phosphate(2-) ⇌ D-ribulose 5-phosphate(2-)  (intracellular)
   Genes: G2583_4083 or MetaCyc_GI1N_2422_MONOMER or MetaCyc_GI1N_4085_MONOMER

2. ATP:D-ribulose 5-phosphotransferase, EC 2.7.1.16, 2.7.1.47
   H(+) + D-ribulose 5-phosphate(2-) + ADP ⇌ ATP + D-Ribulose  (intracellular)
   Genes: G2583_0066

3. Ribitol:NAD+ 2-oxidoreductase, EC 1.1.1.56
   H(+) + NADH(2-) + D-Ribulose ⇌ D-ribitol + NAD(+)  (intracellular)
   Genes: G2583_2620

4. D-arabinitol:NAD 4-oxidoreductase, EC 1.1.1.11
   H(+) + NADH(2-) + D-Xylulose ⇌ D-arabinitol + NAD(+)  (intracellular)
   Genes: G2583_2617

5. UDP-glucose:NAD+ 6-oxidoreductase, EC 1.1.1.22
   H2O + UDP-D-glucose(2-) + 2 NAD(+) ⇌ 3 H(+) + 2 NADH(2-) + UDP-alpha-D-glucuronate(3-)  (intracellular)
   Genes: G2583_2549 or MetaCyc_GI1N_2550_MONOMER

6. D-Mannonate:NAD+ 5-oxidoreductase, EC 1.1.1.57
   H(+) + NADH(2-) + D-fructuronate ⇌ D-mannonate + NAD(+)  (intracellular)
   Genes: G2583_5124

7. D-mannonate hydro-lyase, EC 4.2.1.8
   H2O + 2-dehydro-3-deoxy-D-gluconate ⇌ D-mannonate  (intracellular)
   Genes: G2583_5123 or MetaCyc_GI1N_5122_MONOMER

8. D-Altronate:NAD+ 3-oxidoreductase, EC 1.1.1.57, 1.1.1.58
   H(+) + NADH(2-) + D-Tagaturonate ⇌ D-altronate + NAD(+)  (intracellular)
   Genes: G2583_1886

9. D-altronate hydro-lyase (2-dehydro-3-deoxy-D-gluconate-forming), EC 4.2.1.7
   H2O + 2-dehydro-3-deoxy-D-gluconate ⇌ D-altronate  (intracellular)
   Genes: G2583_3815 or MetaCyc_GI1N_3817_MONOMER

10. 2-Dehydro-3-deoxy-D-gluconate:NAD+ 5-oxidoreductase, EC 1.1.1.125, 1.1.1.127
   H(+) + NADH(2-) + 3-deoxy-D-glycero-hexo-2,5-diulosonate ⇌ 2-dehydro-3-deoxy-D-gluconate + NAD(+)  (intracellular)
   Genes: G2583_3499 or MetaCyc_GI1N_3502_MONOMER

11. 3-Dehydro-L-gulonate:NAD+ 2-oxidoreductase, EC 1.1.1.130
   H(+) + NADH(2-) + 2,3-diketogulonate ⇌ 3-dehydro-L-gulonate + NAD(+)  (intracellular)

12. ATP:3-dehydro-L-gulonate 6-phosphotransferase, EC 2.7.1.53
   H(+) + 3-dehydro-L-gulonate 6-phosphate + ADP ⇌ ATP + 3-dehydro-L-gulonate  (intracellular)

13. beta-D-glucuronoside glucuronosohydrolase, EC 3.2.1.31
   acceptor beta-D-glucuronoside + H2O ⇌ D-glucopyranuronate + a primary alcohol  (intracellular)
   Genes: G2583_2011

14. D-glucuronate aldose-ketose-isomerase, EC 5.3.1.12
   D-glucopyranuronate ⇌ D-fructuronate  (intracellular)
   Genes: G2583_3816

15. L-Arabinose aldose-ketose-isomerase, EC 5.3.1.4
   L-arabinopyranose ⇌ L-Ribulose  (intracellular)
   Genes: G2583_0065

16. ATP:L-ribulose 5-phosphotransferase, EC 2.7.1.16
   H(+) + ADP + L-ribulose 5-phosphate(2-) ⇌ L-Ribulose + ATP  (intracellular)
   Genes: G2583_0066

17. L-ribulose-5-phosphate 4-epimerase, EC 5.1.3.4
   D-xylulose 5-phosphate(2-) ⇌ L-ribulose 5-phosphate(2-)  (intracellular)
   Genes: G2583_0064 or G2583_5025 or MetaCyc_GI1N_63_MONOMER or MetaCyc_GI1N_5026_MONOMER

18. L-ribulose-5-phosphate 3-epimerase, EC 5.-.-.-, 5.1.3.1, 5.1.3.22
   L-xylulose 5-phosphate(2-) ⇌ L-ribulose 5-phosphate(2-)  (intracellular)
   Genes: G2583_5024 or MetaCyc_GI1N_5025_MONOMER

19. ATP:D-xylulose 5-phosphotransferase, EC 2.7.1.17
   H(+) + D-xylulose 5-phosphate(2-) + ADP ⇌ ATP + D-Xylulose  (intracellular)
   Genes: G2583_2616 or G2583_4306

20. D-xylose aldose-ketose-isomerase, EC 5.3.1.5
   D-xylose ⇌ D-Xylulose  (intracellular)
   Genes: G2583_4307

21. UTP:alpha-D-glucose-1-phosphate uridylyltransferase, EC 2.7.7.9
   H(+) + diphosphate(3-) + UDP-D-glucose(2-) ⇌ H(+) + UTP (3-) + alpha-D-glucose 1-phosphate(2-)  (intracellular)
   Genes: G2583_1510 or G2583_2564 or MetaCyc_GI1N_1505_MONOMER or MetaCyc_GI1N_2565_MONOMER

22. D-Galacturonate aldose-ketose-isomerase, EC 5.3.1.12
   D-Tagaturonate ⇌ alpha-D-galacturonate  (intracellular)
   Genes: G2583_3816

23. Pectin pectylhydrolase, EC 3.1.1.11
   H2O + a pectin ⇌ methanol + Pectate  (intracellular)
   Genes: G2583_0938

24. 5-Dehydro-4-deoxy-D-glucuronate ketol-isomerase, EC 5.3.1.17
   5-dehydro-4-deoxy-D-glucuronate ⇌ 3-deoxy-D-glycero-hexo-2,5-diulosonate  (intracellular)
   Genes: G2583_3500 or MetaCyc_GI1N_3503_MONOMER

25. ATP:L-xylulose 1-phosphotransferase, EC 2.7.1.5
   ATP + L-Xylulose ⇌ ADP + L-Xylulose 1-phosphate  (intracellular)
   Genes: G2583_4709

26. L-xylulose 1-phosphate glycolaldehyde-lyase (glycerone-phosphate-forming), EC 4.1.2.19
   H(+) + glycolaldehyde + glycerone phosphate ⇌ L-Xylulose 1-phosphate  (intracellular)
   Genes: G2583_4707

27. 3-dehydro-L-gulonate-6-phosphate carboxy-lyase, EC 4.1.1.85
   H(+) + 3-dehydro-L-gulonate 6-phosphate ⇌ L-xylulose 5-phosphate(2-) + CO(2)  (intracellular)
   Genes: G2583_5023 or MetaCyc_GI1N_5024_MONOMER

Genes: G2583_4083, MetaCyc_GI1N_2422_MONOMER, MetaCyc_GI1N_4085_MONOMER, G2583_2011, G2583_0065, G2583_0066, G2583_2620, G2583_0064, G2583_5025, MetaCyc_GI1N_63_MONOMER, MetaCyc_GI1N_5026_MONOMER, G2583_2617, G2583_2616, G2583_4306, G2583_4307, G2583_1510, G2583_2564, MetaCyc_GI1N_1505_MONOMER, MetaCyc_GI1N_2565_MONOMER, G2583_2549, MetaCyc_GI1N_2550_MONOMER, G2583_3816, G2583_5124, G2583_5123, MetaCyc_GI1N_5122_MONOMER, G2583_3815, MetaCyc_GI1N_3817_MONOMER, G2583_1886, G2583_0938, G2583_3500, MetaCyc_GI1N_3503_MONOMER, G2583_3499, MetaCyc_GI1N_3502_MONOMER, G2583_4709, G2583_4707, G2583_5023, MetaCyc_GI1N_5024_MONOMER, G2583_5024, MetaCyc_GI1N_5025_MONOMER